One subsystem of SRR9220693.asm1 (Gibbons-Lab/2021_microbiome_course_data), a genome-scale metabolic model of an organism or community that the file does not name: 3 reactions and 3 genes.
The model file names no subsystems; reactions are grouped by the subsystem or pathway that their identifiers have in BiGG, VMH, KEGG or MetaCyc, so a group may be only a fragment of its pathway.

reaction | equation | compartment | EC | gene rule | PMID
1,3-propanediol dehydrogenase | 3-Hydroxypropanal + H+ + Nicotinamide adenine dinucleotide - reduced <-> 1,3-Propanediol + Nicotinamide adenine dinucleotide | cytosol | 1.1.1.202 | k141_25_33 | -
Fumarate reductase / succinate dehydrogenase (irreversible) (periplasmic, membrane potential dissipating) | 2 H+ [periplasm] + Menaquinone 8 [cytosol] + Succinate [cytosol] -> Fumarate [cytosol] + 2 H+ [cytosol] + Menaquinol 8 [cytosol] | several | - | k141_22_150 | -
Pyruvate,phosphate dikinase. | ATP + Phosphate + Pyruvate -> AMP + H+ + Phosphoenolpyruvate + Diphosphate | cytosol | 2.7.9.1 | k141_25_278 | -

Genes: k141_25_33, k141_22_150, k141_25_278

Subsystem: Central Metabolism